One subsystem of AGORA2 Bacteroides nov ERR2221375, a genome-scale metabolic model of Bacteroides nov ERR2221375, version 2.01: 14 reactions and 15 genes.

reaction | equation | compartment | EC | gene rule | PMID
alcohol dehydrogenase (glycerol) | D-Glyceraldehyde + H+ + NADH <=> Glycerol + NAD+ | cytosol | 1.1.1.1 | ERR2221375.contigs.RAST.CDS.990 | -
alcohol dehydrogenase (butanol) | butanol + NAD+ <=> Butanal + H+ + NADH | cytosol | 1.1.1.- | unknown gene and ERR2221375.contigs.RAST.CDS.3976 | -
D-Lactate dehydrogenase irreversible | 2 Ferricytochrome c + D-lactate => 2 Ferrocytochrome C + 2 H+ + Pyruvate | cytosol | 1.1.2.4, 1.1.2.5 | ERR2221375.contigs.RAST.CDS.4032 | -
D-Lactate Dehydrogenase | D-lactate + NAD+ <=> H+ + NADH + Pyruvate | cytosol | 1.1.1.28 | ERR2221375.contigs.RAST.CDS.4032 | -
pyruvate formate lyase | CoA + Pyruvate => Acetyl-CoA + Formate | cytosol | 2.3.1.54 | ERR2221375.contigs.RAST.CDS.4688 or (ERR2221375.contigs.RAST.CDS.2607 or ERR2221375.contigs.RAST.CDS.4687) | -
Acetyl-CoA:carbon-dioxide ligase (ADP-forming) | Acetyl-CoA + Carboxybiotin-carboxyl-carrier protein => Holocarboxylase (biotin covalent bound to Lys residue of apoC) + Malonyl-CoA | cytosol | 6.4.1.2 | (ERR2221375.contigs.RAST.CDS.1131 or ERR2221375.contigs.RAST.CDS.3902) and (ERR2221375.contigs.RAST.CDS.1131 or ERR2221375.contigs.RAST.CDS.3902) | -
Pyruvate-flavodoxin oxidoreductase (EC 1.2.7.-) | Acetyl-CoA + CO2 + Reduced ferredoxin <=> CoA + Oxidized ferredoxin + H+ + Pyruvate | cytosol | 1.2.7.1 | ERR2221375.contigs.RAST.CDS.4191 | -
pyruvate oxidase | H2O + Pyruvate + Ubiquinone-8 => Acetate + CO2 + Ubiquinol-8 | cytosol | 1.2.2.2 | ERR2221375.contigs.RAST.CDS.4261 | -
acetate kinase | Acetate + ATP <=> Acetyl phosphate + ADP | cytosol | 2.7.2.1 | ERR2221375.contigs.RAST.CDS.3739 | -
phosphotransacetylase | Acetyl-CoA + phosphate <=> Acetyl phosphate + CoA | cytosol | 2.3.1.8 | ERR2221375.contigs.RAST.CDS.3738 | -
D-lactate dehydrogenase | D-lactate + Ubiquinone-8 => Pyruvate + Ubiquinol-8 | cytosol | 1.1.2.4 | ERR2221375.contigs.RAST.CDS.4032 | -
Malic Enzyme (NADP) | L-malate + NADP+ => CO2 + NADPH + Pyruvate | cytosol | 1.1.1.40 | ERR2221375.contigs.RAST.CDS.1194 | -
Methylglyoxal Synthase | Dihydroxyacetone phosphate => methylglyoxal + phosphate | cytosol | 4.2.3.3 | ERR2221375.contigs.RAST.CDS.1849 | -
Lactoylglutathione Lyase | Reduced glutathione + methylglyoxal => (R)-S-lactoylglutathionate(1-) | cytosol | 4.4.1.5 | ERR2221375.contigs.RAST.CDS.4037 | -

Subsystem: Pyruvate metabolism